One subsystem of AGORA2 Escherichia coli NC101, a genome-scale metabolic model of Escherichia coli NC101, version 2.01: 86 reactions and 76 genes.

1. 2,3-Cyclic UMP 3-nucleotidohydrolase, EC 3.1.4.16
   2,3-cyclic UMP(1-) + H2O => 3-UMP(2-) + H+  (cytosol)
   Genes: ECNC101_RS05960

2. 2,3-Cyclic CMP 3-nucleotidohydrolase, EC 3.1.4.16
   2,3-Cyclic CMP + H2O => 3-cmp + H+  (cytosol)
   Genes: ECNC101_RS05960

3. 2,3-Cyclic AMP 3-nucleotidohydrolase, EC 3.1.4.16
   2,3-Cyclic AMP + H2O => 3-AMP(2-) + H+  (cytosol)
   Genes: ECNC101_RS05960

4. 2,3-Cyclic GMP 3-nucleotidohydrolase, EC 3.1.4.16
   2,3-Cyclic GMP + H2O => 3-GMP + H+  (cytosol)
   Genes: ECNC101_RS05960

5. Adenylate Kinase, EC 2.7.4.3
   AMP + ATP <=> 2 ADP  (cytosol)
   Genes: 753642.3.1155_17.peg

6. Adentylate Kinase (GTP), EC 2.7.4.10, 2.7.4.4
   AMP + GTP <=> ADP + GDP  (cytosol)
   Genes: 753642.3.1155_17.peg

7. Adenylate Cyclase, EC 4.6.1.1
   ATP => 3,5-cyclic AMP(1-) + Diphosphate  (cytosol)
   Genes: (ECNC101_RS00965 or ECNC101_RS07980 or WP_000281691.1) or (WP_000281691.1 or ECNC101_RS00965 or ECNC101_RS07980)

8. 3, 5-Cyclic-Nucleotide Phosphodiesterase, EC 3.1.4.17, 3.1.4.53
   3,5-cyclic AMP(1-) + H2O => AMP + H+  (cytosol)
   Genes: ECNC101_RS00850

9. ADPribose Diphosphatase, EC 3.6.1.13
   ADPribose + H2O => AMP + 2 H+ + alpha-D-Ribose 5-phosphate  (cytosol)
   Genes: ECNC101_RS00860 or WP_000917117.1

10. AMP nucleosidase, EC 3.2.2.4
   AMP + H2O => Adenine + alpha-D-Ribose 5-phosphate  (cytosol)
   Genes: WP_001060232.1 or ECNC101_RS12875

11. adenine deaminase, EC 3.5.4.2
   Adenine + H2O + H+ => Hypoxanthine + Ammonium  (cytosol)
   Genes: ECNC101_RS04010 or WP_001065702.1

12. hypoxanthine dehydrogenase, EC 1.17.1.4
   H2O + Hypoxanthine + NAD+ => H+ + NADH + Xanthine  (cytosol)
   Genes: ECNC101_RS22215 or ECNC101_RS22220 or ECNC101_RS22225

13. Purine-Nucleoside Phosphorylase (Xanthosine), EC 2.4.2.-, 2.4.2.1
   phosphate + xanthosine <=> alpha-D-Ribose 1-phosphate + Xanthine  (cytosol)
   Genes: ECNC101_RS06680 or ECNC101_RS11195 or (WP_000224879.1 or WP_000283878.1)

14. Purine-Nucleoside Phosphorylase (Adenosine), EC 2.4.2.1
   Adenosine + phosphate <=> Adenine + alpha-D-Ribose 1-phosphate  (cytosol)
   Genes: ECNC101_RS06680 or ECNC101_RS11195 or (WP_000283878.1 or WP_000224879.1)

15. Ap4A hydrolase, EC 3.6.1.41
   P(1),P(4)-bis(5-adenosyl) tetraphosphate(4-) + H2O => 2 ADP + 2 H+  (cytosol)
   Genes: ECNC101_RS07015

16. 3, 5-Bisphosphate Nucleotidase, EC 3.1.3.7, 3.1.3.97
   H2O + adenosine 3,5-bismonophosphate(4-) => AMP + phosphate  (cytosol)
   Genes: ECNC101_RS05965

17. 3,5-Cyclic-nucleotide 5-nucleotidohydrolase
   3,5-Cyclic nucleotide + H2O <=> Nucleoside 5-phosphate  (cytosol)
   Genes: ECNC101_RS00850

18. ATPcytidine 5-Phosphotransferase, EC 2.7.1.213, 2.7.1.48
   ATP + Cytidine => ADP + CMP + H+  (cytosol)
   Genes: ECNC101_RS09635 or WP_001295424.1 or (ECNC101_RS21800 or WP_001350149.1)

19. cytidine kinase (GTP), EC 2.7.1.213, 2.7.1.48
   Cytidine + GTP => CMP + GDP + H+  (cytosol)
   Genes: ECNC101_RS09635 or WP_001295424.1 or (WP_001350149.1 or ECNC101_RS21800)

20. Cytidylate Kinase (CMP), EC 2.7.4.14, 2.7.4.25
   ATP + CMP <=> ADP + CDP  (cytosol)
   Genes: WP_000125016.1 or ECNC101_RS20230

21. adenylate kinase (CTP)
   AMP + CTP <=> ADP + CDP  (cytosol)
   Genes: 753642.3.1155_17.peg

22. Nucleoside-Diphosphate Kinase (ATP:CDP), EC 2.7.4.6
   ATP + CDP <=> ADP + CTP  (cytosol)
   Genes: ECNC101_RS11660 or WP_000963841.1

23. dCTP deaminase, EC 3.5.4.13
   CTP + H2O + H+ => Ammonium + UTP  (cytosol)
   Genes: ECNC101_RS09630 or WP_001234767.1

24. CTP Synthase (NH3), EC 6.3.4.2
   ATP + Ammonium + UTP => ADP + CTP + 2 H+ + phosphate  (cytosol)
   Genes: ECNC101_RS21680 or (ECNC101_RS01510 or WP_000207680.1)

25. ribonucleoside-triphosphate reductase (CTP), EC 1.17.4.2
   CTP + Reduced thioredoxin => dCTP + H2O + Oxidized thioredoxin  (cytosol)
   Genes: ECNC101_RS06060

26. adenylate kinase (dCTP)
   AMP + dCTP <=> ADP + dCDP  (cytosol)
   Genes: 753642.3.1155_17.peg

27. Cytidylate Kinase (dCMP), EC 2.7.4.13, 2.7.4.14, 2.7.4.25
   ATP + dCMP <=> ADP + dCDP  (cytosol)
   Genes: WP_000125016.1 or ECNC101_RS20230

28. Nucleoside-Diphosphate Kinase (ATP:dCDP), EC 2.7.4.6
   ATP + dCDP <=> ADP + dCTP  (cytosol)
   Genes: ECNC101_RS11660 or WP_000963841.1

29. dCTP deaminase, EC 3.5.4.13
   dCTP + H2O + H+ => dUTP + Ammonium  (cytosol)
   Genes: WP_001234767.1 or ECNC101_RS09630

30. adenylate kinase (dUTP)
   AMP + dUTP <=> ADP + dUDP  (cytosol)
   Genes: 753642.3.1155_17.peg

31. Nucleoside-Diphosphate Kinase (ATP:dUDP), EC 2.7.4.6
   ATP + dUDP <=> ADP + dUTP  (cytosol)
   Genes: ECNC101_RS11660 or WP_000963841.1

32. ATP:dUMP Phosphotransferase, EC 3.2.1.18
   ATP + dUMP <=> ADP + dUDP  (cytosol)
   Genes: ECNC101_RS03875 or ECNC101_RS04975 or WP_001295237.1

33. UTPcytidine 5-phosphotransferase, EC 2.7.1.48
   Cytidine + UTP => CMP + H+ + UDP  (cytosol)
   Genes: ECNC101_RS09635 or WP_001295424.1 or (WP_001350149.1 or ECNC101_RS21800)

34. Nucleoside-Diphosphate Kinase (ATP:UDP), EC 2.7.4.6
   ATP + UDP <=> ADP + UTP  (cytosol)
   Genes: 753642.3.2593_16.peg

35. ribonucleoside-triphosphate reductase (UTP), EC 1.17.4.2
   Reduced thioredoxin + UTP => dUTP + H2O + Oxidized thioredoxin  (cytosol)
   Genes: ECNC101_RS06060

36. Uridine triphosphate:AMP phosphotransferase, EC 2.7.4.10
   AMP + UTP <=> ADP + UDP  (cytosol)
   Genes: 753642.3.1155_17.peg

37. Ribonucleoside-Diphosphate Reductase (CDP), EC 1.17.4.1
   CDP + Reduced thioredoxin => dCDP + H2O + Oxidized thioredoxin  (cytosol)
   Genes: ECNC101_RS10430 or (ECNC101_RS21145 and ECNC101_RS21140 and ECNC101_RS21150) or ECNC101_RS10425

38. Deoxyguanylate Kinase (dGMP:ATP), EC 2.7.4.12, 2.7.4.13, 2.7.4.8
   ATP + dGMP <=> ADP + dGDP  (cytosol)
   Genes: (ECNC101_RS04975 or WP_001295237.1 or ECNC101_RS03875) or (ECNC101_RS04975 or WP_001295237.1 or ECNC101_RS03875)

39. adenylate kinase (dGTP)
   AMP + dGTP <=> ADP + dGDP  (cytosol)
   Genes: 753642.3.1155_17.peg

40. Nucleoside-Diphosphate Kinase (ATP:dGDP), EC 2.7.4.6
   ATP + dGDP <=> ADP + dGTP  (cytosol)
   Genes: ECNC101_RS11660 or WP_000963841.1

41. Nucleoside triphosphate tripolyhydrolase, EC 3.1.5.1
   dGTP + H2O => Deoxyguanosine + triphosphate(5-)  (cytosol)
   Genes: WP_000057086.1

42. adenylate kinase (Inorganic triphosphate), EC 2.7.4.3
   AMP + triphosphate(5-) <=> ADP + Diphosphate  (cytosol)
   Genes: ECNC101_RS18080 or WP_001220233.1

43. Deoxyuridine Kinase (ATP:Deoxyuridine), EC 2.7.1.145, 2.7.1.21
   ATP + Deoxyuridine => ADP + dUMP + H+  (cytosol)
   Genes: (ECNC101_RS14865 or WP_000068076.1) or WP_001173653.1

44. Thymidylate Synthase, EC 2.1.1.45
   dUMP + 5,10-Methylenetetrahydrofolate => 7,8-Dihydrofolate + dTMP  (cytosol)
   Genes: 753642.3.292_20.peg

45. DTMP Kinase, EC 2.7.4.12, 2.7.4.13, 2.7.4.9
   ATP + dTMP => ADP + dTDP  (cytosol)
   Genes: ECNC101_RS13375 or WP_001257002.1

46. adenylate kinase (dTTP)
   AMP + dTTP <=> ADP + dTDP  (cytosol)
   Genes: 753642.3.1155_17.peg

47. Nucleoside-Diphosphate Kinase (ATP:dTDP), EC 2.7.4.6
   ATP + dTDP <=> ADP + dTTP  (cytosol)
   Genes: ECNC101_RS11660 or WP_000963841.1

48. Deoxyuridine Phosphorylase, EC 2.4.2.1, 2.4.2.2, 2.4.2.3, 2.4.2.4
   Deoxyuridine + phosphate <=> 2-Deoxy-D-ribose 1-phosphate + uracil  (cytosol)
   Genes: ECNC101_RS06680 or (WP_000224879.1 or WP_000283878.1)

49. guanosine-5-triphosphate,3-diphosphate diphosphatase, EC 3.6.1.40
   Guanosine 3-diphosphate 5-triphosphate + H2O => H+ + phosphate + Guanosine 3,5-bis(diphosphate)  (cytosol)
   Genes: WP_001314257.1 or ECNC101_RS07835

50. guanosine-3,5-bis(diphosphate) 3-diphosphatase, EC 3.1.7.2
   H2O + Guanosine 3,5-bis(diphosphate) => GDP + Diphosphate  (cytosol)
   Genes: ECNC101_RS21700 or ECNC101_RS03885

51. Inosine hydrolase, EC 3.2.2.8
   H2O + Inosine => Hypoxanthine + D-ribose  (cytosol)
   Genes: ECNC101_RS06905 or ECNC101_RS10065

52. Nucleoside-Diphosphate Kinase (ATP:GDP), EC 2.7.4.6
   ATP + GDP <=> ADP + GTP  (cytosol)
   Genes: ECNC101_RS11660 or WP_000963841.1

53. Nucleoside-Diphosphate Kinase (ATP:DIDP), EC 2.7.4.6
   ATP + dIDP <=> ADP + dITP(4-)  (cytosol)
   Genes: WP_000963841.1

54. ATP:nucleoside-phosphate phosphotransferase
   ATP + Nucleoside phosphate <=> ADP + Nucleoside diphosphate  (cytosol)
   Genes: ECNC101_RS03875 or ECNC101_RS04975 or WP_001295237.1

55. 5-Nucleotidase (dAMP), EC 3.1.3.5, 3.1.3.89
   dAMP(2-) + H2O => 2-deoxyadenosine + phosphate  (cytosol)
   Genes: ECNC101_RS14615 or ECNC101_RS18110 or ECNC101_RS14610 or ECNC101_RS14620

56. Deoxyadenosine Deaminase, EC 3.5.4.4
   2-deoxyadenosine + H2O + H+ => Deoxyinosine + Ammonium  (cytosol)
   Genes: WP_000567504.1 or ECNC101_RS16365

57. 5-Nucleotidase (AMP), EC 3.1.3.5
   AMP + H2O => Adenosine + phosphate  (cytosol)
   Genes: ECNC101_RS18110 or ECNC101_RS14615 or ECNC101_RS14620 or ECNC101_RS14610

58. Adenosine Kinase, EC 2.7.1.20, 2.7.1.74
   Adenosine + ATP => ADP + AMP + H+  (cytosol)
   Genes: WP_001269520.1 or ECNC101_RS07270

59. 5-Nucleotidase (dGMP), EC 3.1.3.5, 3.1.3.89
   dGMP + H2O => Deoxyguanosine + phosphate  (cytosol)
   Genes: ECNC101_RS14615 or ECNC101_RS18110 or ECNC101_RS14610 or ECNC101_RS14620

60. 3, 5-Cyclic-Nucleotide Phosphodiesterase, EC 3.1.4.17, 3.1.4.35
   3,5-cyclic GMP(1-) + H2O => GMP + H+  (cytosol)
   Genes: ECNC101_RS00850

61. Guanylate Kinase (GMP:ATP), EC 2.7.4.8
   ATP + GMP <=> ADP + GDP  (cytosol)
   Genes: (ECNC101_RS03875 or WP_001295237.1 or ECNC101_RS04975) or (WP_001295237.1 or ECNC101_RS04975 or ECNC101_RS03875)

62. guanylate kinase (GMPdATP), EC 2.7.4.8
   dATP + GMP <=> dADP + GDP  (cytosol)
   Genes: ECNC101_RS03875 or WP_001295237.1 or ECNC101_RS04975

63. adenylate kinase (dATP)
   AMP + dATP <=> ADP + dADP  (cytosol)
   Genes: 753642.3.1155_17.peg

64. Nucleoside-Diphosphate Kinase (ATP:dADP), EC 2.7.4.6
   ATP + dADP <=> ADP + dATP  (cytosol)
   Genes: ECNC101_RS11660 or WP_000963841.1

65. ATP:AMP Phosphotransferase Ec:2.7.4.11
   ATP + dAMP(2-) <=> ADP + dADP  (cytosol)
   Genes: ECNC101_RS18080 or WP_001220233.1

66. GMP Reductase, EC 1.7.1.7
   GMP + 2 H+ + NADPH => IMP + NADP+ + Ammonium  (cytosol)
   Genes: 753642.3.3526.peg

67. Adenylosuccinate Synthase, EC 6.3.4.4
   L-aspartate + GTP + IMP => N6-(1,2-Dicarboxyethyl)-AMP + GDP + 2 H+ + phosphate  (cytosol)
   Genes: 753642.3.3871.peg

68. IMP Dehydrogenase, EC 1.1.1.205
   H2O + IMP + NAD+ => H+ + NADH + Xanthosine 5-phosphate  (cytosol)
   Genes: 753642.3.2607_19.peg

69. GMP Synthase, EC 6.3.5.2
   ATP + L-glutamine + H2O + Xanthosine 5-phosphate => AMP + L-glutamate + GMP + 2 H+ + Diphosphate  (cytosol)
   Genes: 753642.3.2606_17.peg

70. 5-Nucleotidase (GMP), EC 3.1.3.5
   GMP + H2O => Guanosine + phosphate  (cytosol)
   Genes: ECNC101_RS14610 or ECNC101_RS14620 or ECNC101_RS14615 or ECNC101_RS18110

71. Guanosine ribohydrolase, EC 3.2.2.1
   Guanosine + H2O => Guanine + D-ribose  (cytosol)
   Genes: ECNC101_RS10065 or ECNC101_RS06905

72. guanosine kinase, EC 2.7.1.73
   ATP + Guanosine => ADP + GMP + H+  (cytosol)
   Genes: ECNC101_RS18095

73. Guanosine Aminohydrolase, EC 3.5.4.15
   Guanosine + H2O + H+ <=> Ammonium + xanthosine  (cytosol)
   Genes: ECNC101_RS09430

74. Xanthosine hydrolase, EC 3.2.2.8
   H2O + xanthosine => D-ribose + Xanthine  (cytosol)
   Genes: ECNC101_RS06905 or ECNC101_RS10065

75. 5-Nucleotidase (XMP), EC 3.1.3.5
   H2O + Xanthosine 5-phosphate => phosphate + xanthosine  (cytosol)
   Genes: ECNC101_RS14615 or ECNC101_RS18110 or ECNC101_RS14610 or ECNC101_RS14620

76. Ribonucleoside-Diphosphate Reductase (ADP), EC 1.17.4.1
   ADP + Reduced thioredoxin => dADP + H2O + Oxidized thioredoxin  (cytosol)
   Genes: ECNC101_RS10430 or (ECNC101_RS21145 and ECNC101_RS21140 and ECNC101_RS21150) or ECNC101_RS10425

77. Ribonucleoside-Diphosphate Reductase (GDP), EC 1.17.4.1
   GDP + Reduced thioredoxin => dGDP + H2O + Oxidized thioredoxin  (cytosol)
   Genes: ECNC101_RS10430 or (ECNC101_RS21145 and ECNC101_RS21150 and ECNC101_RS21140) or ECNC101_RS10425

78. Ribonucleoside-Diphosphate Reductase (UDP), EC 1.17.4.1
   Reduced thioredoxin + UDP => dUDP + H2O + Oxidized thioredoxin  (cytosol)
   Genes: ECNC101_RS10430 or (ECNC101_RS21150 and ECNC101_RS21140 and ECNC101_RS21145) or ECNC101_RS10425

79. ribonucleoside-triphosphate reductase (ATP), EC 1.17.4.2
   ATP + Reduced thioredoxin => dATP + H2O + Oxidized thioredoxin  (cytosol)
   Genes: ECNC101_RS06060

80. ribonucleoside-triphosphate reductase (GTP), EC 1.17.4.2
   GTP + Reduced thioredoxin => dGTP + H2O + Oxidized thioredoxin  (cytosol)
   Genes: ECNC101_RS06060

81. Sulfate Adenylyltransferase, EC 2.7.7.4
   ATP + H+ + sulfate => 5-adenylyl sulfate(2-) + Diphosphate  (cytosol)
   Genes: 753642.3.401_10.peg or 753642.3.402_9.peg

82. Adenylyl-Sulfate Kinase, EC 2.7.1.25
   5-adenylyl sulfate(2-) + ATP => ADP + H+ + Phosphoadenosine phosphosulfate  (cytosol)
   Genes: 753642.3.403.peg

83. Thymidine Kinase (ATP:Thymidine), EC 2.7.1.145, 2.7.1.21
   ATP + Thymidine => ADP + dTMP + H+  (cytosol)
   Genes: (ECNC101_RS14865 or WP_000068076.1) or WP_001173653.1

84. UMP Kinase, EC 2.7.4.14, 2.7.4.22, 2.7.4.4
   ATP + UMP <=> ADP + UDP  (cytosol)
   Genes: (ECNC101_RS18080 or WP_001220233.1) or (ECNC101_RS03875 or WP_001295237.1 or ECNC101_RS04975)

85. ITPcytidine 5-phosphotransferase, EC 2.7.4.14
   Cytidine + ITP(3-) => CMP + H+ + IDP(3-)  (cytosol)
   Genes: (WP_000125016.1 or ECNC101_RS20230) or (WP_001350149.1 or ECNC101_RS21800)

86. Nucleoside-Diphosphate Kinase (ATP:IDP), EC 2.7.4.6
   ATP + IDP(3-) <=> ADP + ITP(3-)  (cytosol)
   Genes: ECNC101_RS11660 or WP_000963841.1

Genes: ECNC101_RS05960, ECNC101_RS04010, WP_001065702.1, 753642.3.1155_17.peg, ECNC101_RS18080, WP_001220233.1, ECNC101_RS00965, ECNC101_RS07980, WP_000281691.1, WP_001269520.1, ECNC101_RS07270, ECNC101_RS00860, WP_000917117.1, 753642.3.403.peg, 753642.3.3871.peg, WP_001060232.1, ECNC101_RS12875, ECNC101_RS07015, ECNC101_RS05965, ECNC101_RS00850, ECNC101_RS21680, ECNC101_RS01510, WP_000207680.1, ECNC101_RS09635, WP_001295424.1, ECNC101_RS21800, WP_001350149.1, WP_000125016.1, ECNC101_RS20230, WP_000567504.1, ECNC101_RS16365, WP_001234767.1, ECNC101_RS09630, ECNC101_RS04975, WP_001295237.1, ECNC101_RS03875, ECNC101_RS13375, WP_001257002.1, ECNC101_RS14865, WP_000068076.1, WP_001173653.1, ECNC101_RS06680, WP_000224879.1, WP_000283878.1, 753642.3.3526.peg, 753642.3.2606_17.peg, ECNC101_RS10065, ECNC101_RS06905, ECNC101_RS18095, WP_001314257.1, ECNC101_RS07835, ECNC101_RS22215, ECNC101_RS22220, ECNC101_RS22225, 753642.3.2607_19.peg, ECNC101_RS11660, WP_000963841.1, 753642.3.2593_16.peg, ECNC101_RS14615, ECNC101_RS18110, ECNC101_RS14610, ECNC101_RS14620, WP_000057086.1, ECNC101_RS21700, ECNC101_RS03885, ECNC101_RS11195, ECNC101_RS10430, ECNC101_RS21145, ECNC101_RS21140, ECNC101_RS21150, ECNC101_RS10425, ECNC101_RS06060, 753642.3.401_10.peg, 753642.3.402_9.peg, 753642.3.292_20.peg, ECNC101_RS09430

Subsystem: Nucleotide interconversion